Pyruvate metabolism in Streptococcus vestibularis
Subsystem of 1343.0 (lanl/friendlyNets), a genome-scale metabolic model of Streptococcus vestibularis. It holds 6 reactions and 6 genes.
The model file names no subsystems; reactions are grouped by the subsystem or pathway that their identifiers have in BiGG, VMH, KEGG or MetaCyc, so a group may be only a fragment of its pathway.

- Oxaloacetate + Phosphate + H+ <=> H2O + CO2 + Phosphoenolpyruvate in the cytosol. phosphate:oxaloacetate carboxy-lyase (adding phosphate;phosphoenolpyruvate-forming) (EC 4.1.1.31), encoded by VED87591.1.
- L-Malate + NAD => NADH + CO2 + Pyruvate in the cytosol. (S)-malate:NAD+ oxidoreductase (decarboxylating) (EC 1.1.1.38, 1.1.1.39), encoded by VED89283.1.
- O2 + Phosphate + Pyruvate + H+ => H2O2 + Acetylphosphate + CO2 in the cytosol. Pyruvate:oxygen 2-oxidoreductase (phosphorylating) (EC 1.2.3.3), encoded by VED87938.1.
- H2O + Acetylphosphate => Phosphate + Acetate + H+ in the cytosol. Acetyl phosphate phosphohydrolase (EC 3.6.1.7), encoded by VED86716.1.
- Acetyl-CoA + Formate => CoA + Pyruvate in the cytosol. Acetyl-CoA:formate C-acetyltransferase (EC 2.3.1.54), encoded by VED89305.1.
- (R)-S-Lactoylglutathione <=> 2-Oxopropanal + GSH in the cytosol. (R)-S-Lactoylglutathione methylglyoxal-lyase (isomerizing) (EC 4.4.1.5), encoded by VED89006.1.

Genes: VED87938.1, VED87591.1, VED89283.1, VED86716.1, VED89305.1, VED89006.1